AGORA2 Escherichia coli P0304816 14: Others
Organism: Escherichia coli P0304816 14
4 reactions and 5 genes.

1. Carnityl-CoA dehydratse, EC 4.2.1.149
   L-Carnitinyl-CoA ⇌ crotonobetainyl-CoA + H2O  (cytosol)
   Genes: ECP030481614_RS22205 or ECP030481614_RS00005

2. 2,3-dihydroxybenzoate adenylate synthase, EC 2.7.7.58
   2,3-Dihydroxybenzoate + ATP + H+ → (2,3-Dihydroxybenzoyl)adenylate + Diphosphate  (cytosol)
   Genes: ECP030481614_RS19325

3. NADPH protein-disulfide oxidoreductase
   NADP+ + Protein dithiol ⇌ H+ + NADPH + Protein disulfide  (cytosol)
   Genes: ECP030481614_RS03020

4. Peptide-methionine thioredoxin-disulfide S-oxidoreductase
   H2O + Peptide-L-methionine + Oxidized thioredoxin ⇌ Peptide-L-methionine (R)-S-oxide + Reduced thioredoxin  (cytosol)
   Genes: ECP030481614_RS13000